One subsystem of The Consensus Genome-Scale Metabolic Model of Yeast (hongzhonglu/digital_cell_course), a genome-scale metabolic model of Saccharomyces cerevisiae S288C: 72 reactions and 3 genes.

reaction | equation | compartment | EC | gene rule | PMID
laurate transport, cytoplasm-ER membrane | laurate [cytoplasm] <=> laurate [endoplasmic reticulum membrane] | several | - | - | -
myristate transport, cytoplasm-ER membrane | myristate [cytoplasm] <=> myristate [endoplasmic reticulum membrane] | several | - | - | -
palmitate transport, cytoplasm-ER membrane | palmitate [cytoplasm] <=> palmitate [endoplasmic reticulum membrane] | several | - | - | -
palmitoleate transport, cytoplasm-ER membrane | palmitoleate [cytoplasm] <=> palmitoleate [endoplasmic reticulum membrane] | several | - | - | -
stearate transport, cytoplasm-ER membrane | stearate [cytoplasm] <=> stearate [endoplasmic reticulum membrane] | several | - | - | -
oleate transport, cytoplasm-ER membrane | oleate [cytoplasm] <=> oleate [endoplasmic reticulum membrane] | several | - | - | -
malonyl-CoA transport, cytoplasm-ER membrane | malonyl-CoA [cytoplasm] <=> malonyl-CoA [endoplasmic reticulum membrane] | several | - | - | -
lauroyl-CoA transport, cytoplasm-ER membrane | lauroyl-CoA [cytoplasm] <=> lauroyl-CoA [endoplasmic reticulum membrane] | several | - | - | -
myristoyl-CoA transport, cytoplasm-ER membrane | myristoyl-CoA [cytoplasm] <=> myristoyl-CoA [endoplasmic reticulum membrane] | several | - | - | -
palmitoyl-CoA transport, cytoplasm-ER membrane | palmitoyl-CoA [cytoplasm] <=> palmitoyl-CoA [endoplasmic reticulum membrane] | several | - | - | -
palmitoleoyl-CoA transport, cytoplasm-ER membrane | palmitoleoyl-CoA(4-) [cytoplasm] <=> palmitoleoyl-CoA(4-) [endoplasmic reticulum membrane] | several | - | - | -
stearoyl-CoA transport, cytoplasm-ER membrane | stearoyl-CoA [cytoplasm] <=> stearoyl-CoA [endoplasmic reticulum membrane] | several | - | - | -
oleoyl-CoA transport, cytoplasm-ER membrane | oleoyl-CoA [cytoplasm] <=> oleoyl-CoA [endoplasmic reticulum membrane] | several | - | - | -
icosanoyl-CoA transport, cytoplasm-ER membrane | icosanoyl-CoA [cytoplasm] <=> icosanoyl-CoA [endoplasmic reticulum membrane] | several | - | - | -
docosanoyl-CoA transport, cytoplasm-ER membrane | docosanoyl-CoA [cytoplasm] <=> docosanoyl-CoA [endoplasmic reticulum membrane] | several | - | - | -
tetracosanoyl-CoA transport, cytoplasm-ER membrane | tetracosanoyl-CoA [cytoplasm] <=> tetracosanoyl-CoA [endoplasmic reticulum membrane] | several | - | - | -
hexacosanoyl-CoA transport, cytoplasm-ER membrane | hexacosanoyl-CoA [cytoplasm] <=> hexacosanoyl-CoA [endoplasmic reticulum membrane] | several | - | - | -
H+ transport, cytoplasm-ER membrane | H+ [cytoplasm] <=> H+ [endoplasmic reticulum membrane] | several | - | - | -
H2O transport, cytoplasm-ER membrane | H2O [cytoplasm] <=> H2O [endoplasmic reticulum membrane] | several | - | AQY2 [YLL052C] or AQY1 [YPR192W] | -
CO2 transport, cytoplasm-ER membrane | CO2 [cytoplasm] <=> CO2 [endoplasmic reticulum membrane] | several | - | - | -
coenzyme A transport, cytoplasm-ER membrane | CoA [cytoplasm] <=> CoA [endoplasmic reticulum membrane] | several | - | - | -
NADPH transport, cytoplasm-ER membrane | NADPH [cytoplasm] <=> NADPH [endoplasmic reticulum membrane] | several | - | - | -
NADP(+) transport, cytoplasm-ER membrane | NADP(+) [cytoplasm] <=> NADP(+) [endoplasmic reticulum membrane] | several | - | - | -
O2 transport, cytoplasm-ER membrane | oxygen [cytoplasm] <=> oxygen [endoplasmic reticulum membrane] | several | - | - | -
NADH transport, cytoplasm-ER membrane | NADH [cytoplasm] <=> NADH [endoplasmic reticulum membrane] | several | - | - | -
NAD transport, cytoplasm-ER membrane | NAD [cytoplasm] <=> NAD [endoplasmic reticulum membrane] | several | - | - | -
glycerol 3-phosphate transport, cytoplasm-ER membrane | glycerol 3-phosphate [cytoplasm] <=> glycerol 3-phosphate [endoplasmic reticulum membrane] | several | - | - | -
dihydroxyacetone phosphate transport, cytoplasm-ER membrane | dihydroxyacetone phosphate [cytoplasm] <=> dihydroxyacetone phosphate [endoplasmic reticulum membrane] | several | - | - | -
diphosphate transport, cytoplasm-ER membrane | diphosphate [cytoplasm] <=> diphosphate [endoplasmic reticulum membrane] | several | - | - | -
phosphate transport, cytoplasm-ER membrane | phosphate [cytoplasm] <=> phosphate [endoplasmic reticulum membrane] | several | - | - | -
CTP transport, cytoplasm-ER membrane | CTP [cytoplasm] <=> CTP [endoplasmic reticulum membrane] | several | - | - | -
CDP transport, cytoplasm-ER membrane | CDP [cytoplasm] <=> CDP [endoplasmic reticulum membrane] | several | - | - | -
CMP transport, cytoplasm-ER membrane | CMP [cytoplasm] <=> CMP [endoplasmic reticulum membrane] | several | - | - | -
CDP-ethanolamine transport, cytoplasm-ER membrane | CDP-ethanolamine [cytoplasm] <=> CDP-ethanolamine [endoplasmic reticulum membrane] | several | - | - | -
CDP-choline transport, cytoplasm-ER membrane | CDP-choline [cytoplasm] <=> CDP-choline [endoplasmic reticulum membrane] | several | - | - | -
ATP transport, cytoplasm-ER membrane | ATP [cytoplasm] <=> ATP [endoplasmic reticulum membrane] | several | - | - | -
AMP transport, cytoplasm-ER membrane | AMP [cytoplasm] <=> AMP [endoplasmic reticulum membrane] | several | - | - | -
L-serine transport, cytoplasm-ER membrane | L-serine [cytoplasm] <=> L-serine [endoplasmic reticulum membrane] | several | - | GAP1 [YKR039W] | -
myo-inositol transport, cytoplasm-ER membrane | myo-inositol [cytoplasm] <=> myo-inositol [endoplasmic reticulum membrane] | several | - | - | -
S-adenosyl-L-methionine transport, cytoplasm-ER membrane | S-adenosyl-L-methionine [cytoplasm] <=> S-adenosyl-L-methionine [endoplasmic reticulum membrane] | several | - | - | -
S-adenosyl-L-homocysteine transport, cytoplasm-ER membrane | S-adenosyl-L-homocysteine [cytoplasm] <=> S-adenosyl-L-homocysteine [endoplasmic reticulum membrane] | several | - | - | -
episterol transport, cytoplasm-ER membrane | episterol [cytoplasm] <=> episterol [endoplasmic reticulum membrane] | several | - | - | -
fecosterol transport, cytoplasm-ER membrane | fecosterol [cytoplasm] <=> fecosterol [endoplasmic reticulum membrane] | several | - | - | -
lanosterol transport, cytoplasm-ER membrane | lanosterol [cytoplasm] <=> lanosterol [endoplasmic reticulum membrane] | several | - | - | -
ergosterol transport, cytoplasm-ER membrane | ergosterol [cytoplasm] <=> ergosterol [endoplasmic reticulum membrane] | several | - | - | -
zymosterol transport, cytoplasm-ER membrane | zymosterol [cytoplasm] <=> zymosterol [endoplasmic reticulum membrane] | several | - | - | -
diglyceride (1-16:0, 2-16:1) transport, cytoplasm-ER membrane | diglyceride (1-16:0, 2-16:1) [cytoplasm] <=> diglyceride (1-16:0, 2-16:1) [endoplasmic reticulum membrane] | several | - | - | -
diglyceride (1-16:1, 2-16:1) transport, cytoplasm-ER membrane | diglyceride (1-16:1, 2-16:1) [cytoplasm] <=> diglyceride (1-16:1, 2-16:1) [endoplasmic reticulum membrane] | several | - | - | -
diglyceride (1-18:0, 2-16:1) transport, cytoplasm-ER membrane | diglyceride (1-18:0, 2-16:1) [cytoplasm] <=> diglyceride (1-18:0, 2-16:1) [endoplasmic reticulum membrane] | several | - | - | -
diglyceride (1-18:1, 2-16:1) transport, cytoplasm-ER membrane | diglyceride (1-18:1, 2-16:1) [cytoplasm] <=> diglyceride (1-18:1, 2-16:1) [endoplasmic reticulum membrane] | several | - | - | -
diglyceride (1-16:0, 2-18:1) transport, cytoplasm-ER membrane | diglyceride (1-16:0, 2-18:1) [cytoplasm] <=> diglyceride (1-16:0, 2-18:1) [endoplasmic reticulum membrane] | several | - | - | -
diglyceride (1-16:1, 2-18:1) transport, cytoplasm-ER membrane | diglyceride (1-16:1, 2-18:1) [cytoplasm] <=> diglyceride (1-16:1, 2-18:1) [endoplasmic reticulum membrane] | several | - | - | -
diglyceride (1-18:0, 2-18:1) transport, cytoplasm-ER membrane | diglyceride (1-18:0, 2-18:1) [cytoplasm] <=> diglyceride (1-18:0, 2-18:1) [endoplasmic reticulum membrane] | several | - | - | -
diglyceride (1-18:1, 2-18:1) transport, cytoplasm-ER membrane | diglyceride (1-18:1, 2-18:1) [cytoplasm] <=> diglyceride (1-18:1, 2-18:1) [endoplasmic reticulum membrane] | several | - | - | -
1-phosphatidyl-1D-myo-inositol (1-16:0, 2-16:1) transport, cytoplasm-ER membrane | 1-phosphatidyl-1D-myo-inositol (1-16:0, 2-16:1) [cytoplasm] <=> 1-phosphatidyl-1D-myo-inositol (1-16:0, 2-16:1) [endoplasmic reticulum membrane] | several | - | - | -
1-phosphatidyl-1D-myo-inositol (1-16:1, 2-16:1) transport, cytoplasm-ER membrane | 1-phosphatidyl-1D-myo-inositol (1-16:1, 2-16:1) [cytoplasm] <=> 1-phosphatidyl-1D-myo-inositol (1-16:1, 2-16:1) [endoplasmic reticulum membrane] | several | - | - | -
1-phosphatidyl-1D-myo-inositol (1-18:0, 2-16:1) transport, cytoplasm-ER membrane | 1-phosphatidyl-1D-myo-inositol (1-18:0, 2-16:1) [cytoplasm] <=> 1-phosphatidyl-1D-myo-inositol (1-18:0, 2-16:1) [endoplasmic reticulum membrane] | several | - | - | -
1-phosphatidyl-1D-myo-inositol (1-18:1, 2-16:1) transport, cytoplasm-ER membrane | 1-phosphatidyl-1D-myo-inositol (1-18:1, 2-16:1) [cytoplasm] <=> 1-phosphatidyl-1D-myo-inositol (1-18:1, 2-16:1) [endoplasmic reticulum membrane] | several | - | - | -
1-phosphatidyl-1D-myo-inositol (1-16:0, 2-18:1) transport, cytoplasm-ER membrane | 1-phosphatidyl-1D-myo-inositol (1-16:0, 2-18:1) [cytoplasm] <=> 1-phosphatidyl-1D-myo-inositol (1-16:0, 2-18:1) [endoplasmic reticulum membrane] | several | - | - | -
1-phosphatidyl-1D-myo-inositol (1-16:1, 2-18:1) transport, cytoplasm-ER membrane | 1-phosphatidyl-1D-myo-inositol (1-16:1, 2-18:1) [cytoplasm] <=> 1-phosphatidyl-1D-myo-inositol (1-16:1, 2-18:1) [endoplasmic reticulum membrane] | several | - | - | -
1-phosphatidyl-1D-myo-inositol (1-18:0, 2-18:1) transport, cytoplasm-ER membrane | 1-phosphatidyl-1D-myo-inositol (1-18:0, 2-18:1) [cytoplasm] <=> 1-phosphatidyl-1D-myo-inositol (1-18:0, 2-18:1) [endoplasmic reticulum membrane] | several | - | - | -
1-phosphatidyl-1D-myo-inositol (1-18:1, 2-18:1) transport, cytoplasm-ER membrane | 1-phosphatidyl-1D-myo-inositol (1-18:1, 2-18:1) [cytoplasm] <=> 1-phosphatidyl-1D-myo-inositol (1-18:1, 2-18:1) [endoplasmic reticulum membrane] | several | - | - | -
sn-glycero-3-phosphocholine transport, ER membrane-cytoplasm | sn-glycero-3-phosphocholine [endoplasmic reticulum membrane] <=> sn-glycero-3-phosphocholine [cytoplasm] | several | - | - | -
ergosterol ester transport, ER membrane-cytoplasm | ergosterol ester backbone [endoplasmic reticulum membrane] <=> ergosterol ester backbone [cytoplasm] | several | - | - | -
phosphatidyl-L-serine transport, ER membrane-cytoplasm | phosphatidyl-L-serine backbone [endoplasmic reticulum membrane] <=> phosphatidyl-L-serine backbone [cytoplasm] | several | - | - | -
phosphatidylcholine transport, ER membrane-cytoplasm | phosphatidylcholine backbone [endoplasmic reticulum membrane] <=> phosphatidylcholine backbone [cytoplasm] | several | - | - | -
phosphatidylethanolamine transport, ER membrane-cytoplasm | phosphatidylethanolamine backbone [endoplasmic reticulum membrane] <=> phosphatidylethanolamine backbone [cytoplasm] | several | - | - | -
triglyceride transport, ER membrane-cytoplasm | triglyceride backbone [endoplasmic reticulum membrane] <=> triglyceride backbone [cytoplasm] | several | - | - | -
phosphatidate transport | phosphatidate backbone [endoplasmic reticulum membrane] => phosphatidate backbone [cytoplasm] | several | - | - | -
diglyceride transport | diglyceride backbone [endoplasmic reticulum membrane] => diglyceride backbone [cytoplasm] | several | - | - | -
sn-2-acyl-1-lysophosphatidylinositol transport | sn-2-acyl-1-lysophosphatidylinositol backbone [endoplasmic reticulum membrane] => sn-2-acyl-1-lysophosphatidylinositol backbone [cytoplasm] | several | - | - | -
ATP transport | ATP [cytoplasm] + ADP [endoplasmic reticulum membrane] <=> ADP [cytoplasm] + ATP [endoplasmic reticulum membrane] | several | 2.7.4.6 | - | -

Subsystem: Transport [c, erm]